699186.6 (emmamglass/Bacterial_Pathogens_GENRE_Database): Nitrogen metabolism
Organism: Enterococcus faecalis R712
4 reactions and 17 genes.
The model file names no subsystems; reactions are grouped by the subsystem or pathway that their identifiers have in BiGG, VMH, KEGG or MetaCyc, so a group may be only a fragment of its pathway.
Gene identifiers with a prefix, such as mig:Metig_1419, appear to be sequence matches in KEGG and can belong to other species.

1. reduced ferredoxin:dinitrogen oxidoreductase (ATP-hydrolysing) (rxn06874_c), EC 1.18.6.1
   N2 + 16 H2O + 16 ATP + 8 Reducedferredoxin <-> H2 + 16 ADP + 16 Phosphate + 2 NH3 + 6 H+ + 8 Oxidizedferredoxin  (cytosol)
   Genes: mig:Metig_1419

2. ATP:carbamate phosphotransferase (rxn01016_c), EC 2.7.2.2
   Carbamate + ATP <-> ADP + Carbamoylphosphate  (cytosol)
   Genes: efa:EF1717 or efa:EF0106 or carc:NY10_818 or haxi:HAALTHF_04080n or efl:EF62_2092 or efs:EFS1_0581 or efa:EF0386 or efi:OG1RF_11956

3. ethylnitronate:oxygen 2-oxidoreductase (nitrite-forming) (rxn14250_c), EC 1.13.12.16
   Ethylnitronate + O2 + H+ + FMNH2 <-> H2O + FMN + Acetaldehyde + Nitrite  (cytosol)
   Genes: cdb:CDBH8_1365 or fmo:C4N19_06370 or abut:Ami103574_14870 or amij:EQM06_11510

4. ammonium-hydroxide:NADP+ oxidoreductase (rxn14028_c), EC 1.7.1.4
   Nitrite + 3 NADH + 4 H+ -> NH4OH + H2O + 3 NAD  (cytosol)
   Genes: hpk:Hprae_0884 or tma:TM0754 or cace:CACET_c02780 or drt:Dret_1495

Genes: hpk:Hprae_0884, tma:TM0754, cace:CACET_c02780, drt:Dret_1495, mig:Metig_1419, efa:EF1717, efa:EF0106, carc:NY10_818, haxi:HAALTHF_04080n, efl:EF62_2092, efs:EFS1_0581, efa:EF0386, efi:OG1RF_11956, cdb:CDBH8_1365, fmo:C4N19_06370, abut:Ami103574_14870, amij:EQM06_11510